Organism: Bos taurus
Category: Metabolic
Propagated by homology from PW040142

Summary:
A triglyceride (TG, triacylglycerol, TAG, or triacylglyceride) is an ester derived from glycerol and three fatty acids. Triglycerides are the main constituents of body fat in humans and other animals, as well as vegetable fat. They are also present in the blood to enable the bidirectional transference of adipose fat and blood glucose from the liver, and are a major component of human skin oils. (Wikipedia) De novo biosynthesis of triglycerides is also known as the phosphatidic acid pathway, and it is mainly associated with the liver and adipose tissue. All membrane-localized enzymes are coloured dark green in the image. First, dihydroxyacetone phosphate (or glycerone phosphate) from glycolysis is used by the cytosolic enzyme glycerol-3-phosphate dehydrogenase [NAD(+)] to synthesize sn-glycerol 3-phosphate. Second, the mitochondrial outer membrane enzyme glycerol-3-phosphate acyltransferase esterifies an acyl-group to the sn-1 position of sn-glycerol 3-phosphate to form 1-acyl-sn-glycerol 3-phosphate (lysophosphatidic acid or LPA). The next three steps are localized to the endoplasmic reticulum membrane. The enzyme 1-acyl-sn-glycerol-3-phosphate acyltransferase converts LPA into phosphatidic acid (1,2-diacyl-sn-glycerol 3-phosphate) by esterifying an acyl-group to the sn-2 position of the glycerol backbone. Next, magnesium-dependent phosphatidate phosphatase catalyzes the conversion of phosphatidic acid into diacylglycerol. Last, the enzyme diacylglycerol O-acyltransferase synthesizes triacylglycerol from diacylglycerol and a fatty acyl-CoA.

Reactions among these elements:
1. Dihydroxyacetone phosphate + NADH => Glycerol 3-phosphate + NAD; enzyme: Glycerol-3-phosphate dehydrogenase [NAD(+)], cytoplasmic (GPD1)
2. Anteisopentacosanoyl-CoA + Glycerol 3-phosphate => Coenzyme A + LysoPA(a-25:0/0:0); enzyme: Glycerol-3-phosphate acyltransferase (GNPAT)
3. LysoPA(a-25:0/0:0) + Anteisopentacosanoyl-CoA => Coenzyme A + PA(a-25:0/a-25:0); enzyme: 1-Acyl-sn-glycerol-3-phosphate acyltransferase (AGPAT1)
4. PA(a-25:0/a-25:0) + Water => DG(a-25:0/a-25:0/0:0) + Phosphate; enzyme: Phosphatidate phosphatase
5. DG(a-25:0/a-25:0/0:0) + Heneicosanoyl-CoA => TG(a-25:0/a-25:0/21:0) + Coenzyme A; enzyme: Diacylglycerol O-acyltransferase

Proteins:
Glycerol-3-phosphate dehydrogenase [NAD(+)], cytoplasmic (GPD1, Q5EA88)

Metabolites:
Anteisopentacosanoyl-CoA; Coenzyme A; DG(a-25:0/a-25:0/0:0); Dihydroxyacetone phosphate; Glycerol 3-phosphate; Heneicosanoyl-CoA; Hydrogen Ion; LysoPA(a-25:0/0:0); NAD; NADH; PA(a-25:0/a-25:0); Phosphate; TG(a-25:0/a-25:0/21:0); Water

Pathway: De Novo Triacylglycerol Biosynthesis TG(a-25:0/a-25:0/21:0) (PW165004)